One subsystem of Path2Models BMID000000141622, a genome-scale metabolic model of Micromonospora aurantiaca (strain ATCC 27029 / DSM 43813 / JCM 10878 / NBRC 16125 / INA 9442): 17 reactions and 29 genes.
The model assigns no subsystems; reactions are grouped by the KEGG pathway of their KEGG reaction, so a group may be only a fragment of its pathway. Arrows are two-way because the pipeline did not curate directions.

1. 6-phospho-D-gluconate:NADP+ 2-oxidoreductase (decarboxylating), EC 1.1.1.-, 1.1.1.44
   CO(2) + D-ribulose 5-phosphate(2-) + NADPH <=> 6-phosphonatooxy-D-gluconate + NADP(+)  (intracellular)
   Genes: Micau_0003 or Micau_4835 or MetaCyc_GHOD_3_MONOMER or MetaCyc_GHOD_4874_MONOMER or MetaCyc_GHOD_5667_MONOMER

2. D-glucose-6-phosphate:NADP+ 1-oxidoreductase, EC 1.1.1.49
   H(+) + 6-O-phosphono-D-glucono-1,5-lactone + NADPH <=> NADP(+) + beta-D-glucose 6-phosphate(2-)  (intracellular)
   Genes: Micau_4330 or MetaCyc_GHOD_4365_MONOMER or MetaCyc_GHOD_4364_MONOMER

3. Isocitrate:NADP+ oxidoreductase (decarboxylating), EC 1.1.1.42
   CO(2) + 2-oxoglutarate + NADPH <=> NADP(+) + isocitrate(3-)  (intracellular)
   Genes: Micau_5381

4. S-adenosylmethioninamine:spermidine 3-aminopropyltransferase, EC 2.5.1.16, 2.5.1.22
   H(+) + 5'-S-methyl-5'-thioadenosine + spermine(4+) <=> spermidine(3+) + S-adenosylmethioninaminium  (intracellular)
   Genes: Micau_0172 or MetaCyc_GHOD_176_MONOMER or MetaCyc_GHOD_1677_MONOMER or MetaCyc_GHOD_2853_MONOMER

5. S-adenosylmethioninamine:putrescine 3-aminopropyltransferase, EC 2.5.1.16
   H(+) + spermidine(3+) + 5'-S-methyl-5'-thioadenosine <=> putrescine + S-adenosylmethioninaminium  (intracellular)
   Genes: Micau_0172

6. S-adenosylmethioninamine:cadaverine 3-aminopropyltransferase, EC 2.5.1.16
   H(+) + 5'-S-methyl-5'-thioadenosine + aminopropylcadaverine <=> S-adenosylmethioninaminium + cadaverine  (intracellular)
   Genes: Micau_0172

7. gamma-L-glutamyl-L-cysteinyl-glycine:spermidine ligase (ADP-forming), EC 6.3.1.8, 6.3.1.9
   H(+) + glutathionylspermidinium(2+) + ADP + phosphate <=> spermidine(3+) + ATP + glutathione  (intracellular)
   Genes: MetaCyc_GHOD_5718_MONOMER

8. glutathione:hydrogen-peroxide oxidoreductase, EC 1.11.1.9
   hydrogen peroxide + 2 glutathione <=> glutathione disulfide(2-) + 2 H2O  (intracellular)
   Genes: Micau_4515

9. glutathione gamma-glutamylaminopeptidase, EC 2.3.2.2, 3.4.11.4, 3.4.19.13
   H2O + glutathione <=> L-cysteinylglycine + L-glutamate  (intracellular)
   Genes: Micau_3090

10. L-cysteinylglycine dipeptidase, EC 3.4.11.1, 3.4.11.2, 3.4.11.23, 3.4.13.-, 3.4.13.18, 3.4.13.3
   H2O + L-cysteinylglycine <=> glycine + L-cysteine zwitterion  (intracellular)
   Genes: Micau_4875 or Micau_4929 or Micau_0663 or Micau_4600 or MetaCyc_GHOD_673_MONOMER

11. L-glutamate:L-cysteine gamma-ligase (ADP-forming), EC 6.3.2.2
   H(+) + L-gamma-glutamyl-L-cysteinate(1-) + ADP + phosphate <=> ATP + L-cysteine zwitterion + L-glutamate  (intracellular)
   Genes: Micau_3411 or MetaCyc_GHOD_2725_MONOMER or MetaCyc_GHOD_3445_MONOMER or MetaCyc_GHOD_5235_MONOMER

12. (5-Glutamyl)-peptide:amino-acid 5-glutamyltransferase, EC 2.3.2.2
   H2O + R-S-Glutathione <=> H(+) + R-S-Cysteinylglycine + L-glutamate  (intracellular)
   Genes: Micau_3090

13. R04951, EC 3.4.11.1, 3.4.11.2, 3.4.11.23, 3.4.13.-
   H2O + R-S-Cysteinylglycine <=> S-alkyl-L-cysteine + glycine  (intracellular)
   Genes: Micau_4875 or Micau_4929 or Micau_0663 or Micau_4600

14. gamma-L-glutamyl-L-cysteine:glycine ligase (ADP-forming), EC 6.3.2.3
   H(+) + glutathione + ADP + phosphate <=> glycine + ATP + L-gamma-glutamyl-L-cysteinate(1-)  (intracellular)

15. 5-oxo-L-proline amidohydrolase (ATP-hydrolysing), EC 3.5.2.9
   2 H2O + ATP + 5-oxo-L-prolinate <=> H(+) + ADP + L-glutamate + phosphate  (intracellular)
   Genes: MetaCyc_GHOD_2000_MONOMER or MetaCyc_GHOD_2001_MONOMER or MetaCyc_GHOD_2002_MONOMER

16. glutathione:L-amino-acid 5-glutamyltransferase, EC 2.3.2.2
   H(+) + an L-amino acid + glutathione <=> 5-L-glutamyl amino acid + L-cysteinylglycine  (intracellular)
   Genes: Micau_3090 or MetaCyc_GHOD_3122_MONOMER

17. (5-L-Glutamyl)-L-amino-acid 5-glutamyltransferase (cyclizing), EC 2.3.2.4
   H(+) + an L-amino acid + 5-oxo-L-prolinate <=> 5-L-glutamyl amino acid  (intracellular)

Genes: Micau_0003, Micau_4835, MetaCyc_GHOD_3_MONOMER, MetaCyc_GHOD_4874_MONOMER, MetaCyc_GHOD_5667_MONOMER, Micau_4330, MetaCyc_GHOD_4365_MONOMER, MetaCyc_GHOD_4364_MONOMER, Micau_0172, MetaCyc_GHOD_176_MONOMER, MetaCyc_GHOD_1677_MONOMER, MetaCyc_GHOD_2853_MONOMER, Micau_4875, Micau_4929, Micau_0663, Micau_4600, Micau_3090, Micau_4515, Micau_5381, Micau_3411, MetaCyc_GHOD_2725_MONOMER, MetaCyc_GHOD_3445_MONOMER, MetaCyc_GHOD_5235_MONOMER, MetaCyc_GHOD_673_MONOMER, MetaCyc_GHOD_3122_MONOMER, MetaCyc_GHOD_2000_MONOMER, MetaCyc_GHOD_2001_MONOMER, MetaCyc_GHOD_2002_MONOMER, MetaCyc_GHOD_5718_MONOMER

Subsystem: Glutathione metabolism